A KEGG organism pathway
Organism: Caulifigura coniformis (Prokaryotes > Bacteria > Planctomycetota > Caulifigura)
Derived from the reference map by orthology, which does not show that the pathway is active here.
Only part of this genome's gene assignments is listed here. (part 5 of 5)

[Further reactions]
2-Polyprenyl-6-methoxy-1,4-benzoquinone <=> 2-Polyprenyl-3-methyl-6-methoxy-1,4-benzoquinone. 2-Polyprenyl-6-methoxy-1,4-benzoquinone + S-Adenosyl-L-methionine <=> 2-Polyprenyl-3-methyl-6-methoxy-1,4-benzoquinone + S-Adenosyl-L-homocysteine (R08774). Catalysed by demethylmenaquinone methyltransferase / 2-methoxy-6-polyprenyl-1,4-benzoquinol methylase: ubiE_3.
meso-2,6-Diaminoheptanedioate <=> UDP-N-acetylmuramoyl-L-alanyl-gamma-D-glutamyl-meso-2,6-diaminopimelate. ATP + UDP-N-acetylmuramoyl-L-alanyl-D-glutamate + meso-2,6-Diaminoheptanedioate <=> ADP + Orthophosphate + UDP-N-acetylmuramoyl-L-alanyl-gamma-D-glutamyl-meso-2,6-diaminopimelate (R02788, EC 6.3.2.13). Catalysed by UDP-N-acetylmuramoyl-L-alanyl-D-glutamate--2,6-diaminopimelate ligase: murE (Pan44_30470).
UDP-N-acetylmuramoyl-L-alanyl-gamma-D-glutamyl-meso-2,6-diaminopimelate <=> UDP-N-acetylmuramoyl-L-alanyl-D-glutamyl-6-carboxy-L-lysyl-D-alanyl-D-alanine. ATP + UDP-N-acetylmuramoyl-L-alanyl-gamma-D-glutamyl-meso-2,6-diaminopimelate + D-Alanyl-D-alanine <=> ADP + Orthophosphate + UDP-N-acetylmuramoyl-L-alanyl-D-glutamyl-6-carboxy-L-lysyl-D-alanyl-D-alanine (R04617, EC 6.3.2.10). Catalysed by UDP-N-acetylmuramoyl-tripeptide--D-alanyl-D-alanine ligase: murF (Pan44_30480).
UDP-N-acetylmuramoyl-L-alanyl-D-glutamyl-6-carboxy-L-lysyl-D-alanyl-D-alanine <=> Undecaprenyl-diphospho-N-acetylmuramoyl-L-alanyl-D-glutamyl-meso-2,6-diaminopimeloyl-D-alanyl-D-alanine. UDP-N-acetylmuramoyl-L-alanyl-D-glutamyl-6-carboxy-L-lysyl-D-alanyl-D-alanine + di-trans,poly-cis-Undecaprenyl phosphate <=> UMP + Undecaprenyl-diphospho-N-acetylmuramoyl-L-alanyl-D-glutamyl-meso-2,6-diaminopimeloyl-D-alanyl-D-alanine (R05630, EC 2.7.8.13). Catalysed by phospho-N-acetylmuramoyl-pentapeptide-transferase: mraY (Pan44_30490).
Undecaprenyl-diphospho-N-acetylmuramoyl-L-alanyl-D-glutamyl-meso-2,6-diaminopimeloyl-D-alanyl-D-alanine <=> Undecaprenyl-diphospho-N-acetylmuramoyl-(N-acetylglucosamine)-L-alanyl-D-glutamyl-meso-2,6-diaminopimeloyl-D-alanyl-D-alanine. Undecaprenyl-diphospho-N-acetylmuramoyl-L-alanyl-D-glutamyl-meso-2,6-diaminopimeloyl-D-alanyl-D-alanine + UDP-N-acetyl-alpha-D-glucosamine <=> Undecaprenyl-diphospho-N-acetylmuramoyl-(N-acetylglucosamine)-L-alanyl-D-glutamyl-meso-2,6-diaminopimeloyl-D-alanyl-D-alanine + UDP (R05032, EC 2.4.1.227). Catalysed by UDP-N-acetylglucosamine--N-acetylmuramyl-(pentapeptide) pyrophosphoryl-undecaprenol N-acetylglucosamine transferase: murG (Pan44_43890).
UDP-glucose <=> D-Glucose 1-phosphate. UDP-glucose + H2O <=> UMP + D-Glucose 1-phosphate (R00287, EC 3.6.1.9). Catalysed by nucleoside triphosphate diphosphatase: mazG.
UDP-glucose <=> alpha,alpha'-Trehalose 6-phosphate. UDP-glucose + alpha-D-Glucose 6-phosphate <=> UDP + alpha,alpha'-Trehalose 6-phosphate (R02737, EC 2.4.1.15). Catalysed by trehalose 6-phosphate synthase: otsA (Pan44_18750).
D-Glucuronolactone <=> D-Glucarate. D-Glucuronolactone + NAD+ + 2 H2O <=> D-Glucarate + NADH + H+ (R02957, EC 1.2.1.3). Catalysed by aldehyde dehydrogenase (NAD+): betB.
L-Xylulose <=> L-Xylulose 1-phosphate. ATP + L-Xylulose <=> ADP + L-Xylulose 1-phosphate (R01902, EC 2.7.1.5). Catalysed by rhamnulokinase: rhaB (Pan44_05510).
O-Succinyl-L-homoserine <=> 2-Oxobutanoate. O-Succinyl-L-homoserine + H2O <=> 2-Oxobutanoate + Succinate + Ammonia (R00999, EC 2.5.1.48). Catalysed by cystathionine gamma-synthase: metB.
O-Succinyl-L-homoserine <=> L-Homocysteine. O-Succinyl-L-homoserine + Hydrogen sulfide <=> L-Homocysteine + Succinate (R01288, EC 2.5.1.48). Catalysed by cystathionine gamma-synthase: metB.
Indole-3-acetaldehyde <=> Indole-3-acetate. Indole-3-acetaldehyde + NAD+ + H2O <=> Indole-3-acetate + NADH + H+ (R02678, EC 1.2.1.3). Catalysed by aldehyde dehydrogenase (NAD+): betB.
(Indol-3-yl)acetamide <=> Indole-3-acetate. (Indol-3-yl)acetamide + H2O <=> Indole-3-acetate + Ammonia (R03096, EC 3.5.1.4). Catalysed by amidase: gatA_2.
Nicotinate D-ribonucleotide <=> Deamino-NAD+. Deamino-NAD+ + H2O <=> AMP + Nicotinate D-ribonucleotide (R03004, EC 3.6.1.9). Catalysed by nucleoside triphosphate diphosphatase: mazG.
Nicotinate D-ribonucleotide <=> Nicotinate D-ribonucleoside. Nicotinate D-ribonucleotide + H2O <=> Nicotinate D-ribonucleoside + Orthophosphate (R03346, EC 3.1.3.5). Catalysed by 5'-nucleotidase: yutF_2; 5'/3'-nucleotidase: surE.
Nicotinate D-ribonucleoside <=> Nicotinate. Nicotinate D-ribonucleoside + Orthophosphate <=> Nicotinate + alpha-D-Ribose 1-phosphate + H+ (R02295, EC 2.4.2.1). Catalysed by purine-nucleoside phosphorylase: punA_1, punA_2.
NAD+ <=> NADP+. ATP + NAD+ <=> ADP + NADP+ (R00104, EC 2.7.1.23). Catalysed by NAD+ kinase: ppnK (Pan44_20350).
NAD+ <=> NADP+. NADPH + NAD+ <=> NADP+ + NADH (R00112, EC 1.6.1.1). Catalysed by NAD(P) transhydrogenase: sthA (Pan44_24380).
NAD+ <=> NADP+. NADPH + NAD+ + H+ <=> NADP+ + NADH + H+ (R13176, EC 7.1.1.1). Catalysed by proton-translocating NAD(P)+ transhydrogenase subunit beta: pntB (Pan44_35080).
dGDP <=> dGTP. dGTP + Pyruvate <=> dGDP + Phosphoenolpyruvate (R01858, EC 2.7.1.40). Catalysed by pyruvate kinase: pyk.
dGDP <=> dGMP. ATP + dGMP <=> ADP + dGDP (R02090, EC 2.7.4.8). Catalysed by guanylate kinase: gmk.
dCDP <=> dCMP. ATP + dCMP <=> ADP + dCDP (R01665, EC 2.7.4.25). Catalysed by CMP/dCMP kinase: cmk.
L-Alanine <=> Pyruvate. L-Alanine + NAD+ + H2O <=> Pyruvate + Ammonia + NADH + H+ (R00396, EC 1.4.1.1). Catalysed by alanine dehydrogenase: ald (Pan44_25220).
Formylmethanofuran <=> Formate. Formylmethanofuran + H2O <=> Formate + Methanofuran (R08060, EC 1.2.7.12). Catalysed by formylmethanofuran dehydrogenase subunit A: fhcA; formylmethanofuran dehydrogenase subunit C: fhcC.
5,10-Methenyltetrahydromethanopterin <=> 5,10-Methylenetetrahydromethanopterin. 5,10-Methylenetetrahydromethanopterin + NADP+ <=> 5,10-Methenyltetrahydromethanopterin + NADPH (R08059, EC 1.5.1.-). Catalysed by methylenetetrahydrofolate/methylenetetrahydromethanopterin dehydrogenase (NADP+): mtdA.
4-Guanidinobutanamide <=> 4-Guanidinobutanoate. 4-Guanidinobutanamide + H2O <=> 4-Guanidinobutanoate + Ammonia (R03180, EC 3.5.1.4). Catalysed by amidase: gatA_2.
D-Arginine <=> 5-Guanidino-2-oxopentanoate. D-Arginine + 2-Oxo acid <=> 5-Guanidino-2-oxopentanoate + D-Amino acid (R02924, EC 2.6.1.21). Catalysed by D-alanine transaminase: dat.
Indole <=> L-Tryptophan. L-Serine + Indole <=> L-Tryptophan + H2O (R00674, EC 4.2.1.20). Catalysed by tryptophan synthase alpha chain: trpA; tryptophan synthase beta chain: trpB.
D-Gluconic acid <=> D-Glucono-1,5-lactone. D-Glucono-1,5-lactone + H2O <=> D-Gluconic acid (R01519, EC 3.1.1.17). Catalysed by gluconolactonase: gnl_2, gnl_4.
D-Glucono-1,5-lactone <=> beta-D-Glucose. beta-D-Glucose + NAD+ <=> D-Glucono-1,5-lactone + NADH + H+ (R01520, EC 1.1.1.47). Catalysed by glucose 1-dehydrogenase: gdhI (Pan44_33940).
D-Glucono-1,5-lactone <=> beta-D-Glucose. beta-D-Glucose + NADP+ <=> D-Glucono-1,5-lactone + NADPH + H+ (R01521, EC 1.1.1.47). Catalysed by glucose 1-dehydrogenase: gdhI.
O-Phospho-L-serine <=> L-Cysteine. O-Phospho-L-serine + Hydrogen sulfide <=> L-Cysteine + Orthophosphate (R07274, EC 2.5.1.47). Catalysed by cysteine synthase: cysK1.
dTTP <=> dTMP. dTTP + H2O <=> dTMP + Diphosphate (R11323, EC 3.6.1.9, 3.6.1.-). Catalysed by nucleoside triphosphate diphosphatase: mazG; nucleoside triphosphate pyrophosphatase: yhdE.
Thymidine <=> dTMP. dTMP + H2O <=> Thymidine + Orthophosphate (R01569, EC 3.1.3.5). Catalysed by 5'-nucleotidase: yutF_2; 5'/3'-nucleotidase: surE.
7,8-Diaminononanoate <=> 8-Amino-7-(carboxyamino)nonanoate. 7,8-Diaminononanoate + CO2 <=> 8-Amino-7-(carboxyamino)nonanoate (R12933, EC 6.3.3.3). Catalysed by dethiobiotin synthetase: bioD1.
Biotin <=> Biotinyl-5'-AMP. ATP + Biotin <=> Diphosphate + Biotinyl-5'-AMP (R01074, EC 6.3.4.15). Catalysed by BirA family transcriptional regulator, biotin operon repressor / biotin---[acetyl-CoA-carboxylase] ligase: birA (Pan44_38040).
Biotinyl-5'-AMP <=> Holo-[carboxylase]. Biotinyl-5'-AMP + Apo-[carboxylase] <=> AMP + Holo-[carboxylase] (R05145, EC 6.3.4.15). Catalysed by BirA family transcriptional regulator, biotin operon repressor / biotin---[acetyl-CoA-carboxylase] ligase: birA.
HCO3- <=> CO2. HCO3- + H+ <=> CO2 + H2O (R10092, EC 4.2.1.1). Catalysed by carbonic anhydrase: icfA (Pan44_54070), dauA (Pan44_54080).
Starch <=> Dextrin. Starch <=> Dextrin + Maltose (R02112, EC 3.2.1.1). Catalysed by maltose alpha-D-glucosyltransferase / alpha-amylase: treS (Pan44_18740).
Maltodextrin <=> Maltose. Maltodextrin + H2O <=> Maltose (R11262, EC 3.2.1.1). Catalysed by maltose alpha-D-glucosyltransferase / alpha-amylase: treS.
Maltose <=> alpha,alpha-Trehalose (R01557, EC 5.4.99.16). Catalysed by maltose alpha-D-glucosyltransferase / alpha-amylase: treS.
Maltose <=> D-Glucose. Amylose + n D-Glucose <=> n Maltose (R05196, EC 2.4.1.25). Catalysed by 4-alpha-glucanotransferase: malQ; 4-alpha-glucanotransferase: amyA_2.
4a-Hydroxytetrahydrobiopterin <=> Dihydrobiopterin. 4a-Hydroxytetrahydrobiopterin <=> Dihydrobiopterin + H2O (R04734, EC 4.2.1.96). Catalysed by 4a-hydroxytetrahydrobiopterin dehydratase: Pan44_46640.
N-Acetylneuraminate <=> N-Acetyl-D-mannosamine. N-Acetylneuraminate <=> N-Acetyl-D-mannosamine + Pyruvate (R01811, EC 4.1.3.3). Catalysed by N-acetylneuraminate lyase: nanA (Pan44_14090).
L-2,4-Diaminobutanoate <=> 1,3-Diaminopropane. L-2,4-Diaminobutanoate <=> 1,3-Diaminopropane + CO2 (R07650, EC 4.1.1.86). Catalysed by L-2,4-diaminobutyrate decarboxylase: ddc (Pan44_33090).
Galactosylceramide <=> GM4. Galactosylceramide + N-Acetylneuraminate <=> GM4 + H2O (R04018, EC 3.2.1.18). Catalysed by sialidase-1: nedA_2 (Pan44_40740), nedA_3 (Pan44_48150).
Galactosylceramide <=> Sulfatide. Sulfatide + H2O <=> Galactosylceramide + Sulfate (R04856, EC 3.1.6.1). Catalysed by arylsulfatase: atsA_5 (Pan44_07480), atsA_8 (Pan44_10940), betC_5 (Pan44_13320), atsA_12 (Pan44_17500), atsA_32 (Pan44_46040), atsA_33 (Pan44_46050).
L-Ribulose 5-phosphate <=> L-Ribulose. ATP + L-Ribulose <=> ADP + L-Ribulose 5-phosphate (R02439, EC 2.7.1.16). Catalysed by L-ribulokinase: araB.
5,6,7,8-Tetrahydromethanopterin + Formaldehyde <=> 5,10-Methylenetetrahydromethanopterin. 5,6,7,8-Tetrahydromethanopterin + Formaldehyde <=> 5,10-Methylenetetrahydromethanopterin + H2O (R08058, EC 4.2.1.147). Catalysed by 5,6,7,8-tetrahydromethanopterin hydro-lyase: fae_1 (Pan44_07210), fae_2 (Pan44_18290).
Molybdoenzyme molybdenum cofactor <=> Cytidylyl molybdenum cofactor. Molybdoenzyme molybdenum cofactor + CTP <=> Cytidylyl molybdenum cofactor + Diphosphate (R11582, EC 2.7.7.76). Catalysed by molybdenum cofactor cytidylyltransferase: Pan44_34510.
5-Oxoproline <=> L-Glutamate. ATP + 5-Oxoproline + 2 H2O <=> ADP + Orthophosphate + L-Glutamate (R00251, EC 3.5.2.9). Catalysed by 5-oxoprolinase (ATP-hydrolysing): apc3 (Pan44_06540).
Propanoate <=> Propanoyl-CoA. ATP + Propanoate + CoA <=> AMP + Diphosphate + Propanoyl-CoA (R00925, EC 6.2.1.1). Catalysed by acetyl-CoA synthetase: acsA.
Propanoate <=> Propanoyl phosphate. ATP + Propanoate <=> ADP + Propanoyl phosphate (R01353, EC 2.7.2.1). Catalysed by acetate kinase: ackA_1, ackA_2.
D-Tagatose 6-phosphate <=> D-Tagatose 1,6-bisphosphate. D-Tagatose 6-phosphate + ATP <=> D-Tagatose 1,6-bisphosphate + ADP (R03236, EC 2.7.1.11, 2.7.1.144). Catalysed by tagatose 6-phosphate kinase: lacC (Pan44_01350); ATP-dependent phosphofructokinase / diphosphate-dependent phosphofructokinase: pfp_1, pfkA1, pfp_2.
myo-Inositol 4-phosphate <=> myo-Inositol. myo-Inositol 4-phosphate + H2O <=> myo-Inositol + Orthophosphate (R01186, EC 3.1.3.25). Catalysed by myo-inositol-1(or 4)-monophosphatase: suhB_1, suhB_2, Pan44_16750.
Agmatine <=> N-Carbamoylputrescine. Agmatine + H2O <=> N-Carbamoylputrescine + Ammonia (R01416, EC 3.5.3.12). Catalysed by agmatine deiminase: aguA (Pan44_34280).
4-Aminobutyraldehyde <=> 4-Aminobutanoate. 4-Aminobutyraldehyde + NADP+ + H2O <=> 4-Aminobutanoate + NADPH + H+ (R01986, EC 1.2.1.3). Catalysed by aldehyde dehydrogenase (NAD+): betB.
4-Aminobutyraldehyde <=> 4-Aminobutanoate. 4-Aminobutyraldehyde + NAD+ + H2O <=> 4-Aminobutanoate + NADH + H+ (R02549, EC 1.2.1.3). Catalysed by aldehyde dehydrogenase (NAD+): betB.
Creatinine <=> Creatine. Creatinine + H2O <=> Creatine (R01884, EC 3.5.2.10). Catalysed by creatinine amidohydrolase: crnA (Pan44_30050).
L-Glutamate 5-semialdehyde <=> L-Glutamate. L-Glutamate 5-semialdehyde + NAD+ + H2O <=> L-Glutamate + NADH + H+ (R00245, EC 1.2.1.88). Catalysed by RHH-type transcriptional regulator, proline utilization regulon repressor / proline dehydrogenase / delta 1-pyrroline-5-carboxylate dehydrogenase: rocA.
3'-Phosphoadenylyl sulfate <=> Adenylyl sulfate. 3'-Phosphoadenylyl sulfate + H2O <=> Adenylyl sulfate + Orthophosphate (R00508, EC 3.1.3.7). Catalysed by 3'(2'), 5'-bisphosphate nucleotidase: suhB_3 (Pan44_48190).
sn-Glycerol 3-phosphate <=> Glycerone phosphate. sn-Glycerol 3-phosphate + NAD+ <=> Glycerone phosphate + NADH + H+ (R00842, EC 1.1.1.94). Catalysed by glycerol-3-phosphate dehydrogenase (NAD(P)+): gpsA (Pan44_06690).
sn-Glycerol 3-phosphate <=> Glycerone phosphate. sn-Glycerol 3-phosphate + NADP+ <=> Glycerone phosphate + NADPH + H+ (R00844, EC 1.1.1.94). Catalysed by glycerol-3-phosphate dehydrogenase (NAD(P)+): gpsA.
sn-Glycerol 3-phosphate <=> Glycerol. ATP + Glycerol <=> ADP + sn-Glycerol 3-phosphate (R00847, EC 2.7.1.30). Catalysed by glycerol kinase: glpK_1 (Pan44_05730).
sn-Glycerol 3-phosphate <=> Glycerone phosphate. sn-Glycerol 3-phosphate + FAD <=> Glycerone phosphate + FADH2 (R00848, EC 1.1.5.3). Catalysed by glycerol-3-phosphate dehydrogenase: glpD (Pan44_43010).
sn-Glycerol 3-phosphate <=> 1-Acyl-sn-glycerol 3-phosphate. Acyl phosphate + sn-Glycerol 3-phosphate <=> 1-Acyl-sn-glycerol 3-phosphate + Orthophosphate (R12241, EC 2.3.1.275). Catalysed by acyl phosphate:glycerol-3-phosphate acyltransferase: plsY (Pan44_52040).
1,2-Diacyl-sn-glycerol <=> Phosphatidate. ATP + 1,2-Diacyl-sn-glycerol <=> ADP + Phosphatidate (R02240, EC 2.7.1.107). Catalysed by diacylglycerol kinase (ATP): dgkA (Pan44_02760).
N-Acetyl-D-glucosamine 6-phosphate <=> D-Glucosamine 6-phosphate. N-Acetyl-D-glucosamine 6-phosphate + H2O <=> D-Glucosamine 6-phosphate + Acetate (R02059, EC 3.5.1.25). Catalysed by N-acetylglucosamine-6-phosphate deacetylase: nagA_5 (Pan44_30080), nagA_6 (Pan44_39050).
N-Acetyl-D-glucosamine 6-phosphate <=> N-Acetylmuramic acid 6-phosphate. (R)-Lactate + N-Acetyl-D-glucosamine 6-phosphate <=> N-Acetylmuramic acid 6-phosphate + H2O (R08555, EC 4.2.1.126). Catalysed by N-acetylmuramic acid 6-phosphate etherase: murQ (Pan44_35120).
Ethanolamine <=> Acetaldehyde. Ethanolamine <=> Acetaldehyde + Ammonia (R00749, EC 4.3.1.7). Catalysed by ethanolamine ammonia-lyase large subunit: eutB (Pan44_10970); ethanolamine ammonia-lyase small subunit: eutC (Pan44_10990).
CDP-diacylglycerol <=> Phosphatidylglycerophosphate. CDP-diacylglycerol + sn-Glycerol 3-phosphate <=> CMP + Phosphatidylglycerophosphate (R01801, EC 2.7.8.5). Catalysed by CDP-diacylglycerol---glycerol-3-phosphate 3-phosphatidyltransferase: pgsA (Pan44_00600).
Phosphatidylglycerophosphate <=> Phosphatidylglycerol. Phosphatidylglycerophosphate + H2O <=> Phosphatidylglycerol + Orthophosphate (R02029, EC 3.1.3.27). Catalysed by phosphatidylglycerophosphatase A: pgpA (Pan44_48750).
Cardiolipin <=> Phosphatidylglycerol. 2 Phosphatidylglycerol <=> Cardiolipin + Glycerol (R07390, EC 2.7.8.-). Catalysed by cardiolipin synthase A/B: clsA (Pan44_05820), ywiE (Pan44_46450).
D-Glucose 6-phosphate <=> D-Glucose. ATP + D-Glucose <=> ADP + D-Glucose 6-phosphate (R00299, EC 2.7.1.2). Catalysed by glucokinase: glcK_1, glcK_2, glcK_3.
D-Glucose 6-phosphate <=> D-Fructose 6-phosphate (R00771, EC 5.3.1.9). Catalysed by glucose-6-phosphate isomerase: pgiB.
D-Ornithine <=> 5-Amino-2-oxopentanoic acid. D-Ornithine + 2-Oxo acid <=> 5-Amino-2-oxopentanoic acid + D-Amino acid (R02459, EC 2.6.1.21). Catalysed by D-alanine transaminase: dat.
Glutathione <=> Cys-Gly. Glutathione + H2O <=> Cys-Gly + L-Glutamate (R00494, EC 3.4.19.13). Catalysed by gamma-glutamyltranspeptidase / glutathione hydrolase: ggt (Pan44_11340), ywrD (Pan44_26230).
Cys-Gly <=> Glycine + L-Cysteine. Cys-Gly + H2O <=> L-Cysteine + Glycine (R00899, EC 3.4.11.1). Catalysed by leucyl aminopeptidase: pepA (Pan44_45670).
Glutathione <=> (5-L-Glutamyl)-L-amino acid. Glutathione + L-Amino acid <=> Cys-Gly + (5-L-Glutamyl)-L-amino acid (R01262, EC 2.3.2.2). Catalysed by gamma-glutamyltranspeptidase / glutathione hydrolase: ggt, ywrD.
R-S-Glutathione <=> R-S-Cysteinylglycine. R-S-Glutathione + H2O <=> R-S-Cysteinylglycine + L-Glutamate (R03916, EC 2.3.2.2). Catalysed by gamma-glutamyltranspeptidase / glutathione hydrolase: ggt, ywrD.
R-S-Cysteinylglycine <=> S-Substituted L-cysteine. R-S-Cysteinylglycine + H2O <=> S-Substituted L-cysteine + Glycine (R04951, EC 3.4.11.1). Catalysed by leucyl aminopeptidase: pepA.
L-Fuculose 1-phosphate <=> Glycerone phosphate. L-Fuculose 1-phosphate <=> Glycerone phosphate + (S)-Lactaldehyde (R02262, EC 4.1.2.17). Catalysed by L-fuculose-phosphate aldolase: mtnB.
4-Hydroxy-2-oxoglutarate <=> Glyoxylate. 4-Hydroxy-2-oxoglutarate <=> Pyruvate + Glyoxylate (R00470, EC 4.1.3.42). Catalysed by 2-dehydro-3-deoxyphosphogluconate aldolase / (4S)-4-hydroxy-2-oxoglutarate aldolase: kdgA.
L-Asparagine <=> L-Aspartate. L-Asparagine + H2O <=> L-Aspartate + Ammonia (R00485, EC 3.5.1.1). Catalysed by L-asparaginase / beta-aspartyl-peptidase: iaaA (Pan44_01340).
L-Asparagine <=> L-Aspartate. ATP + L-Aspartate + L-Glutamine + H2O <=> AMP + Diphosphate + L-Asparagine + L-Glutamate (R00578, EC 6.3.5.4). Catalysed by asparagine synthase (glutamine-hydrolysing): asnB_1 (Pan44_41820), asnB_2 (Pan44_45300).
ITP <=> IMP. ITP + H2O <=> IMP + Diphosphate (R00720, EC 3.6.1.66). Catalysed by XTP/dITP diphosphohydrolase: Pan44_35110; nucleoside triphosphate diphosphatase: mazG.
ITP <=> IDP. ATP + IDP <=> ADP + ITP (R00722, EC 2.7.4.6). Catalysed by nucleoside-diphosphate kinase: ndk.
Ethanol <=> Acetaldehyde. Ethanol + NADP+ <=> Acetaldehyde + NADPH + H+ (R00746, EC 1.1.1.2). Catalysed by alcohol/geraniol dehydrogenase (NADP+): ahr (Pan44_44830).
ADP-ribose <=> D-Ribose 5-phosphate. ADP-ribose + H2O <=> AMP + D-Ribose 5-phosphate (R01054, EC 3.6.1.13, 3.6.1.-). Catalysed by ADP-ribose diphosphatase: nudF (Pan44_30240).
O-Acetyl-L-homoserine <=> L-Homocysteine. O-Acetyl-L-homoserine + Hydrogen sulfide <=> L-Homocysteine + Acetate (R01287, EC 2.5.1.49). Catalysed by O-acetylhomoserine (thiol)-lyase: mdeA.
Acyl-[acyl-carrier protein] <=> trans-2,3-Dehydroacyl-[acyl-carrier protein]. Acyl-[acyl-carrier protein] + NADP+ <=> trans-2,3-Dehydroacyl-[acyl-carrier protein] + NADPH + H+ (R01404, EC 1.3.1.10). Catalysed by enoyl-[acyl-carrier protein] reductase I: fabI_1, fabI_2.
D-Xylonate <=> 2-Dehydro-3-deoxy-D-xylonate. D-Xylonate <=> 2-Dehydro-3-deoxy-D-xylonate + H2O (R02429, EC 4.2.1.82). Catalysed by xylonate dehydratase: ilvD_2 (Pan44_30130).
D-Xylose <=> D-Xylulose (R01432, EC 5.3.1.5). Catalysed by xylose isomerase: xylA.
Deoxycytidine <=> dCMP. dCMP + H2O <=> Deoxycytidine + Orthophosphate (R01664, EC 3.1.3.5). Catalysed by 5'-nucleotidase: yutF_2; 5'/3'-nucleotidase: surE.
O-Acetyl-L-homoserine <=> L-Homoserine. Acetyl-CoA + L-Homoserine <=> CoA + O-Acetyl-L-homoserine (R01776, EC 2.3.1.31). Catalysed by homoserine O-acetyltransferase/O-succinyltransferase: metX.
O-Acetyl-L-homoserine <=> L-Homocysteine. O-Acetyl-L-homoserine + Thiosulfate + Thioredoxin + H+ <=> L-Homocysteine + Sulfite + Thioredoxin disulfide + Acetate (R02026). Catalysed by cystathionine gamma-synthase: metB; O-acetylhomoserine (thiol)-lyase: mdeA.
Imidazole-4-acetaldehyde <=> Imidazole-4-acetate. Imidazole-4-acetaldehyde + NAD+ + H2O <=> Imidazole-4-acetate + NADH + H+ (R04065, EC 1.2.1.3). Catalysed by aldehyde dehydrogenase (NAD+): betB.
Nicotinamide-beta-riboside <=> Nicotinamide. Nicotinamide-beta-riboside + Orthophosphate <=> Nicotinamide + alpha-D-Ribose 1-phosphate (R02294, EC 2.4.2.1). Catalysed by purine-nucleoside phosphorylase: punA_1, punA_2.
Nicotinamide-beta-riboside <=> Nicotinamide D-ribonucleotide. Nicotinamide D-ribonucleotide + H2O <=> Nicotinamide-beta-riboside + Orthophosphate (R02323, EC 3.1.3.5). Catalysed by 5'-nucleotidase: yutF_2; 5'/3'-nucleotidase: surE.
Nicotinamide D-ribonucleotide <=> NAD+. NAD+ + H2O <=> AMP + Nicotinamide D-ribonucleotide (R00103, EC 3.6.1.9). Catalysed by nucleoside triphosphate diphosphatase: mazG.
Nicotinamide D-ribonucleotide <=> NAD+. ATP + Nicotinamide D-ribonucleotide <=> Diphosphate + NAD+ (R00137, EC 2.7.7.18). Catalysed by nicotinate-nucleotide adenylyltransferase: nadD.
Nicotinamide D-ribonucleotide <=> Nicotinate D-ribonucleotide. Nicotinamide D-ribonucleotide + H2O <=> Nicotinate D-ribonucleotide + Ammonia (R02322, EC 3.5.1.42). Catalysed by nicotinamide-nucleotide amidase: pncC (Pan44_34090).
L-Rhamnulose <=> L-Rhamnulose 1-phosphate. ATP + L-Rhamnulose <=> ADP + L-Rhamnulose 1-phosphate (R03014, EC 2.7.1.5). Catalysed by rhamnulokinase: rhaB.
Deoxycytidine <=> Deoxyuridine. Deoxycytidine + H2O <=> Deoxyuridine + Ammonia (R02485, EC 3.5.4.5). Catalysed by cytidine deaminase: cdd.
Deoxyuridine <=> dUMP. dUMP + H2O <=> Deoxyuridine + Orthophosphate (R02102, EC 3.1.3.5). Catalysed by 5'-nucleotidase: yutF_2; 5'/3'-nucleotidase: surE.
Deoxyuridine <=> Uracil. Deoxyuridine + Orthophosphate <=> Uracil + 2-Deoxy-D-ribose 1-phosphate (R02484, EC 2.4.2.1). Catalysed by purine-nucleoside phosphorylase: punA_1, punA_2.
beta-D-Fructose 6-phosphate <=> alpha-D-Glucose 6-phosphate. alpha-D-Glucose 6-phosphate <=> beta-D-Fructose 6-phosphate (R02740, EC 5.3.1.9). Catalysed by glucose-6-phosphate isomerase: pgiB.
2-Deoxy-D-ribose 5-phosphate <=> D-Glyceraldehyde 3-phosphate. 2-Deoxy-D-ribose 5-phosphate <=> D-Glyceraldehyde 3-phosphate + Acetaldehyde (R01066, EC 4.1.2.4). Catalysed by deoxyribose-phosphate aldolase: deoC2 (Pan44_06780).
3-Oxoacyl-[acyl-carrier protein] <=> (3R)-3-Hydroxyacyl-[acyl-carrier protein]. (3R)-3-Hydroxyacyl-[acyl-carrier protein] + NADP+ <=> 3-Oxoacyl-[acyl-carrier protein] + NADPH + H+ (R02767, EC 1.1.1.100). Catalysed by 3-oxoacyl-[acyl-carrier protein] reductase: fabG_1, fabG_3, fabG_9.
(3R)-3-Hydroxyacyl-[acyl-carrier protein] <=> trans-2,3-Dehydroacyl-[acyl-carrier protein]. (3R)-3-Hydroxyacyl-[acyl-carrier protein] <=> trans-2,3-Dehydroacyl-[acyl-carrier protein] + H2O (R10208, EC 4.2.1.59). Catalysed by 3-hydroxyacyl-[acyl-carrier-protein] dehydratase: fabZ_1, fabZ_2, fabZ_3, fabZ_4.
UDP-N-acetylmuramoyl-L-alanine <=> UDP-N-acetylmuramoyl-L-alanyl-D-glutamate. ATP + UDP-N-acetylmuramoyl-L-alanine + D-Glutamate <=> ADP + Orthophosphate + UDP-N-acetylmuramoyl-L-alanyl-D-glutamate (R02783, EC 6.3.2.9). Catalysed by UDP-N-acetylmuramoylalanine--D-glutamate ligase: murD (Pan44_20470).
UDP-N-acetylmuramoyl-L-alanyl-gamma-D-glutamyl-L-lysine <=> UDPMurNAc(oyl-L-Ala-D-gamma-Glu-L-Lys-D-Ala-D-Ala). ATP + UDP-N-acetylmuramoyl-L-alanyl-gamma-D-glutamyl-L-lysine + D-Alanyl-D-alanine <=> ADP + Orthophosphate + UDPMurNAc(oyl-L-Ala-D-gamma-Glu-L-Lys-D-Ala-D-Ala) (R04573, EC 6.3.2.10). Catalysed by UDP-N-acetylmuramoyl-tripeptide--D-alanyl-D-alanine ligase: murF.
UDPMurNAc(oyl-L-Ala-D-gamma-Glu-L-Lys-D-Ala-D-Ala) <=> MurAc(oyl-L-Ala-D-gamma-Glu-L-Lys-D-Ala-D-Ala)-diphospho-undecaprenol. UDPMurNAc(oyl-L-Ala-D-gamma-Glu-L-Lys-D-Ala-D-Ala) + di-trans,poly-cis-Undecaprenyl phosphate <=> UMP + MurAc(oyl-L-Ala-D-gamma-Glu-L-Lys-D-Ala-D-Ala)-diphospho-undecaprenol (R05629, EC 2.7.8.13). Catalysed by phospho-N-acetylmuramoyl-pentapeptide-transferase: mraY.
MurAc(oyl-L-Ala-D-gamma-Glu-L-Lys-D-Ala-D-Ala)-diphospho-undecaprenol <=> Undecaprenyl-diphospho-N-acetylmuramoyl-(N-acetylglucosamine)-L-alanyl-gamma-D-glutamyl-L-lysyl-D-alanyl-D-alanine. MurAc(oyl-L-Ala-D-gamma-Glu-L-Lys-D-Ala-D-Ala)-diphospho-undecaprenol + UDP-N-acetyl-alpha-D-glucosamine <=> Undecaprenyl-diphospho-N-acetylmuramoyl-(N-acetylglucosamine)-L-alanyl-gamma-D-glutamyl-L-lysyl-D-alanyl-D-alanine + UDP (R05662, EC 2.4.1.227). Catalysed by UDP-N-acetylglucosamine--N-acetylmuramyl-(pentapeptide) pyrophosphoryl-undecaprenol N-acetylglucosamine transferase: murG.
XTP <=> Xanthosine 5'-phosphate. XTP + H2O <=> Xanthosine 5'-phosphate + Diphosphate (R02720, EC 3.6.1.66). Catalysed by XTP/dITP diphosphohydrolase: Pan44_35110.
Pantetheine <=> Pantetheine 4'-phosphate. ATP + Pantetheine <=> ADP + Pantetheine 4'-phosphate (R02971, EC 2.7.1.33). Catalysed by type III pantothenate kinase: coaX.
3-Mercaptolactate <=> Mercaptopyruvate. 3-Mercaptolactate + NAD+ <=> Mercaptopyruvate + NADH + H+ (R03104, EC 1.1.1.27). Catalysed by L-lactate dehydrogenase: ldh_2, ldh_3.
UDP-N-acetylmuramoyl-L-alanine <=> UDP-N-acetylmuramate. ATP + UDP-N-acetylmuramate + L-Alanine <=> ADP + Orthophosphate + UDP-N-acetylmuramoyl-L-alanine (R03193, EC 6.3.2.8). Catalysed by UDP-N-acetylmuramate--alanine ligase: murC (Pan44_37160).
O-Acetyl-L-homoserine <=> L-Cystathionine. O-Acetyl-L-homoserine + L-Cysteine <=> L-Cystathionine + Acetate (R03217, EC 2.5.1.48). Catalysed by cystathionine gamma-synthase: metB.
4-Trimethylammoniobutanal <=> 4-Trimethylammoniobutanoate. 4-Trimethylammoniobutanal + NAD+ + H2O <=> 4-Trimethylammoniobutanoate + NADH + H+ (R03283, EC 1.2.1.3). Catalysed by aldehyde dehydrogenase (NAD+): betB.
3-Carboxy-cis,cis-muconate <=> 3,4-Dihydroxybenzoate. 3,4-Dihydroxybenzoate + Oxygen <=> 3-Carboxy-cis,cis-muconate (R01631, EC 1.13.11.3). Catalysed by protocatechuate 3,4-dioxygenase, beta subunit: pcaH (Pan44_00200).
3'-AMP <=> Adenosine. 3'-AMP + H2O <=> Adenosine + Orthophosphate (R01562, EC 3.1.3.6). Catalysed by 5'/3'-nucleotidase: surE.
3'-UMP <=> Uridine. 3'-UMP + H2O <=> Uridine + Orthophosphate (R01877, EC 3.1.3.6). Catalysed by 5'/3'-nucleotidase: surE.
Carbamate <=> Carbamoyl phosphate. ATP + Carbamate <=> ADP + Carbamoyl phosphate (R01395, EC 6.3.5.5). Catalysed by carbamoyl-phosphate synthase large subunit: carB; carbamoyl-phosphate synthase small subunit: carA.
D-Allose 6-phosphate <=> D-Allulose 6-phosphate (R09030, EC 5.3.1.6). Catalysed by ribose 5-phosphate isomerase B: rpiB_1, rpiB_2.
L-Selenocysteine <=> L-Alanine + Hydrogen selenide. L-Selenocysteine + Reduced acceptor <=> Hydrogen selenide + L-Alanine + Acceptor (R03599, EC 4.4.1.16). Catalysed by cysteine desulfurase / selenocysteine lyase: csd_2 (Pan44_34880).
Glutaminyl-tRNA <=> L-Glutamine. ATP + L-Glutamine + tRNA(Gln) <=> AMP + Diphosphate + Glutaminyl-tRNA (R03652, EC 6.1.1.18). Catalysed by glutaminyl-tRNA synthetase: glnS (Pan44_36650).
Phylloquinone <=> Phylloquinol. Phylloquinone + NADH + H+ <=> Phylloquinol + NAD+ (R03816, EC 1.6.5.2). Catalysed by NAD(P)H dehydrogenase (quinone): pnpB_1.
Glutaminyl-tRNA <=> L-Glutamyl-tRNA(Gln). Glutaminyl-tRNA + L-Glutamate + Orthophosphate + ADP <=> L-Glutamyl-tRNA(Gln) + L-Glutamine + ATP + H2O (R03905, EC 6.3.5.7). Catalysed by aspartyl-tRNA(Asn)/glutamyl-tRNA(Gln) amidotransferase subunit A: gatA_1 (Pan44_20230); aspartyl-tRNA(Asn)/glutamyl-tRNA(Gln) amidotransferase subunit B: gatB (Pan44_32840); aspartyl-tRNA(Asn)/glutamyl-tRNA(Gln) amidotransferase subunit C: gatC (Pan44_20220).
3'-CMP <=> Cytidine. 3'-CMP + H2O <=> Cytidine + Orthophosphate (R02370, EC 3.1.3.6). Catalysed by 5'/3'-nucleotidase: surE.
GM3 <=> Lactosylceramide. Lactosylceramide + N-Acetylneuraminate <=> GM3 + H2O (R03491, EC 3.2.1.18). Catalysed by sialidase-1: nedA_2, nedA_3.
Phenylpropanoate <=> cis-3-(Carboxy-ethyl)-3,5-cyclo-hexadiene-1,2-diol. Phenylpropanoate + Oxygen + NADH + H+ <=> cis-3-(Carboxy-ethyl)-3,5-cyclo-hexadiene-1,2-diol + NAD+ (R06782, EC 1.14.12.19). Catalysed by 3-phenylpropionate/trans-cinnamate dioxygenase ferredoxin component: nagAb_1.
5-Hydroxyindoleacetaldehyde <=> 5-Hydroxyindoleacetate. 5-Hydroxyindoleacetaldehyde + NAD+ + H2O <=> 5-Hydroxyindoleacetate + H+ + NADH (R04903, EC 1.2.1.3). Catalysed by aldehyde dehydrogenase (NAD+): betB.
L-Selenocysteine <=> L-Selenocystathionine. O-Phosphorylhomoserine + L-Selenocysteine <=> L-Selenocystathionine + Orthophosphate (R04944, EC 2.5.1.48). Catalysed by cystathionine gamma-synthase: metB.
L-Selenocystathionine <=> Selenohomocysteine. L-Selenocystathionine + H2O <=> Selenohomocysteine + Ammonia + Pyruvate (R04941, EC 4.4.1.13). Catalysed by cysteine-S-conjugate beta-lyase: patB.
Selenohomocysteine <=> L-Selenomethionine. Selenohomocysteine + 5-Methyltetrahydropteroyltri-L-glutamate <=> L-Selenomethionine + Tetrahydropteroyltri-L-glutamate (R09365, EC 2.1.1.13, 2.1.1.14). Catalysed by 5-methyltetrahydrofolate--homocysteine methyltransferase: metH; 5-methyltetrahydropteroyltriglutamate--homocysteine methyltransferase: metE.
L-Selenomethionine <=> Selenomethionyl-tRNA(Met). ATP + L-Selenomethionine + tRNA(Met) <=> AMP + Diphosphate + Selenomethionyl-tRNA(Met) (R04773, EC 6.1.1.10). Catalysed by methionyl-tRNA synthetase: metG (Pan44_04190).
L-Selenocysteine <=> L-Selenocystathionine. O-Succinyl-L-homoserine + L-Selenocysteine <=> L-Selenocystathionine + Succinate (R04946, EC 2.5.1.48). Catalysed by cystathionine gamma-synthase: metB.
Guanosine 3'-phosphate <=> Guanosine. Guanosine 3'-phosphate + H2O <=> Guanosine + Orthophosphate (R02148, EC 3.1.3.6). Catalysed by 5'/3'-nucleotidase: surE.
trans-3-Chloroacrylic acid <=> trans-3-Chloroallyl aldehyde. trans-3-Chloroallyl aldehyde + H2O <=> trans-3-Chloroacrylic acid + 2 H+ (R05237, EC 1.2.1.3). Catalysed by aldehyde dehydrogenase (NAD+): betB.
cis-3-Chloroacrylic acid <=> cis-3-Chloroallyl aldehyde. cis-3-Chloroallyl aldehyde + H2O <=> cis-3-Chloroacrylic acid + 2 H+ (R05238, EC 1.2.1.3). Catalysed by aldehyde dehydrogenase (NAD+): betB.
Chloroacetic acid <=> Chloroacetaldehyde. Chloroacetaldehyde + NAD+ + H2O <=> Chloroacetic acid + NADH + H+ (R05286, EC 1.2.1.3). Catalysed by aldehyde dehydrogenase (NAD+): betB.
L-Allothreonine <=> Glycine. L-Allothreonine <=> Glycine + Acetaldehyde (R06171, EC 4.1.2.49). Catalysed by L-allo-threonine aldolase: ltaA (Pan44_20940).
1D-chiro-Inositol <=> 1-Keto-D-chiro-inositol. 1D-chiro-Inositol + NAD+ <=> 1-Keto-D-chiro-inositol + NADH + H+ (R09951, EC 1.1.1.369). Catalysed by myo-inositol 2-dehydrogenase / D-chiro-inositol 1-dehydrogenase: afr_3.
1-Keto-D-chiro-inositol <=> 2,4,6/3,5-Pentahydroxycyclohexanone (R09952, EC 5.3.99.11). Catalysed by 2-keto-myo-inositol isomerase: iolI (Pan44_27250).
(S)-2-Aminobutanoate <=> 2-Oxobutanoate. (S)-2-Aminobutanoate + 2-Oxoglutarate <=> 2-Oxobutanoate + L-Glutamate (R10991, EC 2.6.1.42). Catalysed by branched-chain amino acid aminotransferase: ilvE_1, ilvE_2.
H. pylori KDO2-lipid IVA <=> Stearoyl-KDO2-lipid IVA. Octadecanoyl-[acyl-carrier protein] + H. pylori KDO2-lipid IVA <=> Stearoyl-KDO2-lipid IVA + Acyl-carrier protein (R12193, EC 2.3.1.-). Catalysed by Kdo2-lipid IVA lauroyltransferase/acyltransferase: htrB.
Acyl-[acyl-carrier protein] <=> Acyl phosphate. Acyl-[acyl-carrier protein] + Orthophosphate <=> Acyl phosphate + Acyl-carrier protein (R12240, EC 2.3.1.274). Catalysed by phosphate acyltransferase: plsX (Pan44_55150).
Acyl-[acyl-carrier protein] + Malonyl-[acyl-carrier protein] <=> 3-Oxoacyl-[acyl-carrier protein] + CO2 + Acyl-carrier protein (R02768, EC 2.3.1.179). Catalysed by 3-oxoacyl-[acyl-carrier-protein] synthase II: fabF_1, fabF_2, fabF_3, fabF_4, fabF_5, fabF_7.

[Other genes on the map]
atpB (Pan44_15970): F-type H+-transporting ATPase subunit a [K02108]
atpF (Pan44_15990): F-type H+-transporting ATPase subunit b [K02109]
atpE (Pan44_15980): F-type H+-transporting ATPase subunit c [K02110]
atpA (Pan44_16010): F-type H+/Na+-transporting ATPase subunit alpha [K02111; EC 7.1.2.2, 7.2.2.1]
atpD (Pan44_16040): F-type H+/Na+-transporting ATPase subunit beta [K02112; EC 7.1.2.2, 7.2.2.1]
atpH (Pan44_16000): F-type H+-transporting ATPase subunit delta [K02113]
atpC (Pan44_00580): F-type H+-transporting ATPase subunit epsilon [K02114]
atpG (Pan44_16020): F-type H+-transporting ATPase subunit gamma [K02115]
ctaD (Pan44_32100): cytochrome c oxidase subunit I [K02274; EC 7.1.1.9]
coxN (Pan44_47920): cytochrome c oxidase subunit I [K02274; EC 7.1.1.9]
ctaC (Pan44_32090): cytochrome c oxidase subunit II [K02275; EC 7.1.1.9]
coxM (Pan44_47910): cytochrome c oxidase subunit II [K02275; EC 7.1.1.9]
ctaE_1 (Pan44_07270): cytochrome c oxidase subunit III [K02276; EC 7.1.1.9]
ctaE_2 (Pan44_32110): cytochrome c oxidase subunit III [K02276; EC 7.1.1.9]
Pan44_17180: glucosamine-6-phosphate deaminase [K02564; EC 3.5.99.6]
petB (Pan44_47850): cytochrome b6 [K02635]
ftsI (Pan44_34270): cell division protein FtsI (penicillin-binding protein 3) [K03587; EC 3.4.16.4]
petC_1 (Pan44_09930): quinol---cytochrome c reductase iron-sulfur subunit, bacillus type [K03886; EC 7.1.1.8]
spoVD (Pan44_33960): penicillin-binding protein 2 [K05515; EC 3.4.16.4]
dacB (Pan44_44850): serine-type D-Ala-D-Ala carboxypeptidase (penicillin-binding protein 5/6) [K07258; EC 3.4.16.4]
Pan44_00290: Alcohol dehydrogenase [K22969; EC 1.1.1.47]

Name of this pathway: Metabolic pathways - Caulifigura coniformis
KEGG pathway ccos01100

[Modules complete in this genome]
Lysine biosynthesis, DAP aminotransferase pathway, aspartate => lysine (M00527)
Valine/isoleucine biosynthesis, pyruvate => valine / 2-oxobutanoate => isoleucine (M00019)
Cysteine biosynthesis, serine => cysteine (M00021)
Shikimate pathway, phosphoenolpyruvate + erythrose-4P => chorismate (M00022)
Ornithine biosynthesis, glutamate => ornithine (M00028)
De novo purine biosynthesis, PRPP + glutamine => IMP (M00048)
Adenine ribonucleotide biosynthesis, IMP => ADP,ATP (M00049)
Guanine ribonucleotide biosynthesis, IMP => GDP,GTP (M00050)
Pyrimidine ribonucleotide biosynthesis, UMP => UDP/UTP,CDP/CTP (M00052)
Deoxyribonucleotide biosynthesis, ADP/GDP/CDP/UDP => dATP/dGTP/dCTP/dUTP (M00053)
NADH:quinone oxidoreductase, prokaryotes (M00144)
Citrate cycle, first carbon oxidation, oxaloacetate => 2-oxoglutarate (M00010)
Citrate cycle, second carbon oxidation, 2-oxoglutarate => oxaloacetate (M00011)
Glycolysis, core module involving three-carbon compounds (M00002)
Pentose phosphate pathway (Pentose phosphate cycle) (M00004)
PRPP biosynthesis, ribose-5P => PRPP (M00005)
Pentose phosphate pathway, oxidative phase, glucose-6P => ribulose-5P (M00006)
Glycolysis (Embden-Meyerhof pathway), glucose => pyruvate (M00001)
NAD biosynthesis, aspartate => quinolinate => NAD (M00115)
Pentose phosphate pathway, non-oxidative phase, fructose-6P => ribose-5P (M00007)
Proline biosynthesis, glutamate => proline (M00015)
Methionine biosynthesis, aspartate => homoserine => methionine (M00017)
Coenzyme A biosynthesis, pantothenate => CoA (M00120)
Biotin biosynthesis, pimeloyl-ACP/CoA => biotin (M00123)
C5 isoprenoid biosynthesis, non-mevalonate pathway (M00096)
Assimilatory sulfate reduction, sulfate => H2S (M00176)
Cytochrome c oxidase, prokaryotes (M00155)
Glycine cleavage system (M00621)
Assimilatory nitrate reduction, nitrate => ammonia (M00531)
Trehalose biosynthesis, D-glucose-1P => trehalose (M00565)
Isoleucine biosynthesis, threonine => 2-oxobutanoate => isoleucine (M00570)
F-type ATPase, prokaryotes and chloroplasts (M00157)
Phosphate acetyltransferase-acetate kinase pathway, acetyl-CoA => acetate (M00579)
Leucine biosynthesis, 2-oxoisovalerate => 2-oxoisocaproate (M00432)
Fatty acid biosynthesis, initiation (M00082)
Fatty acid biosynthesis, elongation (M00083)
Pyruvate oxidation, pyruvate => acetyl-CoA (M00307)
Phosphatidylethanolamine (PE) biosynthesis, PA => PS => PE (M00093)
Arginine biosynthesis, ornithine => arginine (M00844)
dTDP-L-Rha biosynthesis, Glc-1P => dTDP-L-Rha (M00793)
Glycogen biosynthesis, glucose-1P => glycogen/starch (M00854)
Lipoic acid biosynthesis, plants and bacteria, octanoyl-ACP => dihydrolipoyl-E2/H (M00881)
Molybdenum cofactor biosynthesis, GTP => molybdenum cofactor (M00880)
Proline degradation, proline => glutamate (M00970)
GDP-L-Fuc biosynthesis, GDP-Man => GDP-L-Fuc (M01016)
PreQ1 biosynthesis, GTP => 7-Aminomethyl-7-deazaguanine (M00988)
UDP-GlcA/GalA biosynthesis, UDP-Glc => UDP-GlcA => UDP-GalA (M00999)
Ornithine-ammonia cycle (M00978)
GDP-Man biosynthesis, Fru-6P => GDP-Man (M01000)
